Pathway: Metabolic pathways - Mycobacterium kansasii ATCC 12478 (part 9 of 9)
KEGG pathway mkn01100
Organism: Mycobacterium kansasii ATCC 12478 (Prokaryotes > Bacteria > Actinomycetota > Mycobacterium)
Projected from a reference pathway through KEGG orthologs, so not all of it need apply to this organism.
Only part of this genome's gene assignments is listed here.

Further reactions:
Cob(I)alamin <=> Cobamide coenzyme. ATP + Cob(I)alamin <=> Triphosphate + Cobamide coenzyme (R01492, EC 2.5.1.17). Catalysed by cob(I)alamin adenosyltransferase: MKAN_06320; cob(I)alamin adenosyltransferase: MKAN_24750.
Pyridoxal <=> Pyridoxine. Pyridoxine + NADP+ <=> Pyridoxal + NADPH + H+ (R01708, EC 1.1.1.65). Catalysed by pyridoxine 4-dehydrogenase: MKAN_26020.
Pyridoxal <=> Pyridoxamine. Pyridoxamine + H2O + Oxygen <=> Pyridoxal + Ammonia + Hydrogen peroxide (R01710, EC 1.4.3.5). Catalysed by pyridoxamine 5'-phosphate oxidase: MKAN_09400, MKAN_25000.
Pyridoxal <=> Pyridoxine. Pyridoxine + Oxygen <=> Pyridoxal + Hydrogen peroxide (R01711, EC 1.4.3.5). Catalysed by pyridoxamine 5'-phosphate oxidase: MKAN_09400, MKAN_25000.
(R)-S-Lactoylglutathione <=> (R)-Lactate. (R)-S-Lactoylglutathione + H2O <=> Glutathione + (R)-Lactate (R01736, EC 3.1.2.6). Catalysed by hydroxyacylglutathione hydrolase: MKAN_26200.
O-Acetyl-L-homoserine <=> L-Homoserine. Acetyl-CoA + L-Homoserine <=> CoA + O-Acetyl-L-homoserine (R01776, EC 2.3.1.31). Catalysed by homoserine O-acetyltransferase/O-succinyltransferase: MKAN_20600.
O-Acetyl-L-homoserine <=> L-Homocysteine. O-Acetyl-L-homoserine + Thiosulfate + Thioredoxin + H+ <=> L-Homocysteine + Sulfite + Thioredoxin disulfide + Acetate (R02026). Catalysed by cystathionine gamma-synthase: MKAN_08130; O-acetylhomoserine (thiol)-lyase: MKAN_20605.
Imidazole-4-acetaldehyde <=> Imidazole-4-acetate. Imidazole-4-acetaldehyde + NAD+ + H2O <=> Imidazole-4-acetate + NADH + H+ (R04065, EC 1.2.1.3). Catalysed by aldehyde dehydrogenase (NAD+): MKAN_05790, MKAN_07165, MKAN_07650, MKAN_09825, MKAN_11260, MKAN_16070, MKAN_16665, MKAN_22845.
N-Methylhistamine <=> Methylimidazole acetaldehyde. N-Methylhistamine + H2O + Oxygen <=> Methylimidazole acetaldehyde + Ammonia + Hydrogen peroxide (R04674, EC 1.4.3.4). Catalysed by monoamine oxidase: MKAN_03485, MKAN_07765, MKAN_22055.
Nicotinamide-beta-riboside <=> Nicotinamide. Nicotinamide-beta-riboside + Orthophosphate <=> Nicotinamide + alpha-D-Ribose 1-phosphate (R02294, EC 2.4.2.1). Catalysed by purine-nucleoside phosphorylase: MKAN_20835.
Nicotinamide D-ribonucleotide <=> NAD+. NAD+ + H2O <=> AMP + Nicotinamide D-ribonucleotide (R00103, EC 3.6.1.22, 3.6.1.9). Catalysed by NAD+ diphosphatase: MKAN_21755; nucleoside triphosphate diphosphatase: MKAN_08475.
Nicotinamide D-ribonucleotide <=> NAD+. ATP + Nicotinamide D-ribonucleotide <=> Diphosphate + NAD+ (R00137, EC 2.7.7.18). Catalysed by nicotinate-nucleotide adenylyltransferase: MKAN_05170.
Deoxycytidine <=> Deoxyuridine. Deoxycytidine + H2O <=> Deoxyuridine + Ammonia (R02485, EC 3.5.4.5). Catalysed by cytidine deaminase: MKAN_20765.
Deoxyuridine <=> Uracil. Deoxyuridine + Orthophosphate <=> Uracil + 2-Deoxy-D-ribose 1-phosphate (R02484, EC 2.4.2.4, 2.4.2.1). Catalysed by thymidine phosphorylase: MKAN_20785; purine-nucleoside phosphorylase: MKAN_20835.
(R)-S-Lactoylglutathione <=> Methylglyoxal. (R)-S-Lactoylglutathione <=> Glutathione + Methylglyoxal (R02530, EC 4.4.1.5). Catalysed by lactoylglutathione lyase: MKAN_03640.
beta-D-Fructose 6-phosphate <=> alpha-D-Glucose 6-phosphate. alpha-D-Glucose 6-phosphate <=> beta-D-Fructose 6-phosphate (R02740, EC 5.3.1.9). Catalysed by glucose-6-phosphate isomerase: pgi.
2-Deoxy-D-ribose 5-phosphate <=> D-Glyceraldehyde 3-phosphate. 2-Deoxy-D-ribose 5-phosphate <=> D-Glyceraldehyde 3-phosphate + Acetaldehyde (R01066, EC 4.1.2.4). Catalysed by deoxyribose-phosphate aldolase: MKAN_18295.
2-Deoxy-D-ribose 5-phosphate <=> Deoxyribose. 2-Deoxy-D-ribose 5-phosphate + ADP <=> Deoxyribose + ATP (R02750, EC 2.7.1.15). Catalysed by ribokinase: MKAN_05270.
3-Oxoacyl-[acyl-carrier protein] <=> (3R)-3-Hydroxyacyl-[acyl-carrier protein]. (3R)-3-Hydroxyacyl-[acyl-carrier protein] + NADP+ <=> 3-Oxoacyl-[acyl-carrier protein] + NADPH + H+ (R02767, EC 1.1.1.100). Catalysed by 3-oxoacyl-[acyl-carrier protein] reductase: MKAN_06120, MKAN_10090, MKAN_12030, MKAN_13795, MKAN_15770, fabG, MKAN_22635.
UDP-N-acetylmuramoyl-L-alanine <=> UDP-N-acetylmuramoyl-L-alanyl-D-glutamate. ATP + UDP-N-acetylmuramoyl-L-alanine + D-Glutamate <=> ADP + Orthophosphate + UDP-N-acetylmuramoyl-L-alanyl-D-glutamate (R02783, EC 6.3.2.9). Catalysed by UDP-N-acetylmuramoylalanine--D-glutamate ligase: murD (MKAN_02700).
UDP-N-acetylmuramoyl-L-alanyl-gamma-D-glutamyl-L-lysine <=> UDPMurNAc(oyl-L-Ala-D-gamma-Glu-L-Lys-D-Ala-D-Ala). ATP + UDP-N-acetylmuramoyl-L-alanyl-gamma-D-glutamyl-L-lysine + D-Alanyl-D-alanine <=> ADP + Orthophosphate + UDPMurNAc(oyl-L-Ala-D-gamma-Glu-L-Lys-D-Ala-D-Ala) (R04573, EC 6.3.2.10). Catalysed by UDP-N-acetylmuramoyl-tripeptide--D-alanyl-D-alanine ligase: MKAN_02710.
UDPMurNAc(oyl-L-Ala-D-gamma-Glu-L-Lys-D-Ala-D-Ala) <=> MurAc(oyl-L-Ala-D-gamma-Glu-L-Lys-D-Ala-D-Ala)-diphospho-undecaprenol. UDPMurNAc(oyl-L-Ala-D-gamma-Glu-L-Lys-D-Ala-D-Ala) + di-trans,poly-cis-Undecaprenyl phosphate <=> UMP + MurAc(oyl-L-Ala-D-gamma-Glu-L-Lys-D-Ala-D-Ala)-diphospho-undecaprenol (R05629, EC 2.7.8.13). Catalysed by phospho-N-acetylmuramoyl-pentapeptide-transferase: MKAN_02705.
MurAc(oyl-L-Ala-D-gamma-Glu-L-Lys-D-Ala-D-Ala)-diphospho-undecaprenol <=> Undecaprenyl-diphospho-N-acetylmuramoyl-(N-acetylglucosamine)-L-alanyl-gamma-D-glutamyl-L-lysyl-D-alanyl-D-alanine. MurAc(oyl-L-Ala-D-gamma-Glu-L-Lys-D-Ala-D-Ala)-diphospho-undecaprenol + UDP-N-acetyl-alpha-D-glucosamine <=> Undecaprenyl-diphospho-N-acetylmuramoyl-(N-acetylglucosamine)-L-alanyl-gamma-D-glutamyl-L-lysyl-D-alanyl-D-alanine + UDP (R05662, EC 2.4.1.227). Catalysed by UDP-N-acetylglucosamine--N-acetylmuramyl-(pentapeptide) pyrophosphoryl-undecaprenol N-acetylglucosamine transferase: MKAN_02690.
Undecaprenyl-diphospho-N-acetylmuramoyl-(N-acetylglucosamine)-L-alanyl-gamma-D-glutamyl-L-lysyl-D-alanyl-D-alanine <=> Undecaprenyl-diphospho-N-acetylmuramoyl-(N-acetylglucosamine)-L-alanyl-D-isoglutaminyl-L-lysyl-D-alanyl-D-alanine. ATP + Undecaprenyl-diphospho-N-acetylmuramoyl-(N-acetylglucosamine)-L-alanyl-gamma-D-glutamyl-L-lysyl-D-alanyl-D-alanine + Ammonia <=> ADP + Orthophosphate + Undecaprenyl-diphospho-N-acetylmuramoyl-(N-acetylglucosamine)-L-alanyl-D-isoglutaminyl-L-lysyl-D-alanyl-D-alanine (R05030, EC 6.3.5.13). Catalysed by lipid II isoglutaminyl synthase (glutamine-hydrolysing): MKAN_13405; lipid II isoglutaminyl synthase (glutamine-hydrolysing): MKAN_13400.
XTP <=> Xanthosine 5'-phosphate. XTP + H2O <=> Xanthosine 5'-phosphate + Diphosphate (R02720, EC 3.6.1.66). Catalysed by XTP/dITP diphosphohydrolase: MKAN_06155.
5-Hydroxyindoleacetaldehyde <=> Serotonin. Serotonin + H2O + Oxygen <=> 5-Hydroxyindoleacetaldehyde + Ammonia + Hydrogen peroxide (R02908, EC 1.4.3.4). Catalysed by monoamine oxidase: MKAN_03485, MKAN_07765, MKAN_22055.
Pantetheine <=> Pantetheine 4'-phosphate. ATP + Pantetheine <=> ADP + Pantetheine 4'-phosphate (R02971, EC 2.7.1.33). Catalysed by type I pantothenate kinase: MKAN_08065; type III pantothenate kinase: MKAN_12395.
UDP-N-acetylmuramoyl-L-alanine <=> UDP-N-acetylmuramate. ATP + UDP-N-acetylmuramate + L-Alanine <=> ADP + Orthophosphate + UDP-N-acetylmuramoyl-L-alanine (R03193, EC 6.3.2.8). Catalysed by UDP-N-acetylmuramate--alanine ligase: MKAN_02685.
O-Acetyl-L-homoserine <=> L-Cystathionine. O-Acetyl-L-homoserine + L-Cysteine <=> L-Cystathionine + Acetate (R03217, EC 2.5.1.48). Catalysed by cystathionine gamma-synthase: MKAN_08130.
4-Trimethylammoniobutanal <=> 4-Trimethylammoniobutanoate. 4-Trimethylammoniobutanal + NAD+ + H2O <=> 4-Trimethylammoniobutanoate + NADH + H+ (R03283, EC 1.2.1.3). Catalysed by aldehyde dehydrogenase (NAD+): MKAN_05790, MKAN_07165, MKAN_07650, MKAN_09825, MKAN_11260, MKAN_16070, MKAN_16665, MKAN_22845.
2-Carboxy-2,5-dihydro-5-oxofuran-2-acetate <=> 3-Carboxy-cis,cis-muconate (R03307, EC 5.5.1.2). Catalysed by 3-carboxy-cis,cis-muconate cycloisomerase: MKAN_10535, MKAN_25815.
3-Carboxy-cis,cis-muconate <=> 3,4-Dihydroxybenzoate. 3,4-Dihydroxybenzoate + Oxygen <=> 3-Carboxy-cis,cis-muconate (R01631, EC 1.13.11.3). Catalysed by protocatechuate 3,4-dioxygenase, alpha subunit: MKAN_23760, MKAN_25810; protocatechuate 3,4-dioxygenase, beta subunit: MKAN_23765, MKAN_25805.
3-(2,3-Dihydroxyphenyl)propanoate <=> 2-Hydroxy-6-oxonona-2,4-diene-1,9-dioate. 3-(2,3-Dihydroxyphenyl)propanoate + Oxygen <=> 2-Hydroxy-6-oxonona-2,4-diene-1,9-dioate (R04376, EC 1.13.11.16). Catalysed by 2,3-dihydroxyphenylpropionate 1,2-dioxygenase: mhpB.
2-Carboxy-2,5-dihydro-5-oxofuran-2-acetate <=> 2-Oxo-2,3-dihydrofuran-5-acetate. 2-Carboxy-2,5-dihydro-5-oxofuran-2-acetate <=> 2-Oxo-2,3-dihydrofuran-5-acetate + CO2 (R03470, EC 4.1.1.44). Catalysed by 4-carboxymuconolactone decarboxylase: MKAN_11245; 3-oxoadipate enol-lactonase / 4-carboxymuconolactone decarboxylase: MKAN_01100, MKAN_23755.
Cyanate <=> Carbamate. Cyanate + H+ + HCO3- <=> CO2 + Carbamate (R03546, EC 4.2.1.104). Catalysed by cyanate lyase: MKAN_01600, MKAN_19285.
Carbamate <=> Carbamoyl phosphate. ATP + Carbamate <=> ADP + Carbamoyl phosphate (R01395, EC 6.3.5.5). Catalysed by carbamoyl-phosphate synthase large subunit: MKAN_26615, MKAN_27465; carbamoyl-phosphate synthase small subunit: MKAN_26610.
D-Allose 6-phosphate <=> D-Allulose 6-phosphate (R09030, EC 5.3.1.6). Catalysed by ribose 5-phosphate isomerase B: MKAN_05460.
L-Selenocysteine <=> L-Alanine + Hydrogen selenide. L-Selenocysteine + Reduced acceptor <=> Hydrogen selenide + L-Alanine + Acceptor (R03599, EC 4.4.1.16). Catalysed by cysteine desulfurase / selenocysteine lyase: MKAN_04625, MKAN_27120.
Hydrogen selenide <=> Selenophosphoric acid. ATP + Hydrogen selenide + H2O <=> AMP + Selenophosphoric acid + Orthophosphate (R03595, EC 2.7.9.3). Catalysed by selenide, water dikinase: MKAN_13205.
Selenophosphoric acid <=> L-Selenocysteinyl-tRNA(Sec). L-Seryl-tRNA(Sec) + Selenophosphoric acid <=> L-Selenocysteinyl-tRNA(Sec) + Orthophosphate (R08219, EC 2.9.1.1). Catalysed by L-seryl-tRNA(Ser) seleniumtransferase: MKAN_13215.
Aminoacetone <=> Methylglyoxal. Aminoacetone + H2O + Oxygen <=> Methylglyoxal + Ammonia + Hydrogen peroxide (R02529, EC 1.4.3.4). Catalysed by monoamine oxidase: MKAN_03485, MKAN_07765, MKAN_22055.
Phylloquinone <=> Phylloquinol. Phylloquinone + NADH + H+ <=> Phylloquinol + NAD+ (R03816, EC 1.6.5.2). Catalysed by NAD(P)H dehydrogenase (quinone): MKAN_23540.
Glutaminyl-tRNA <=> L-Glutamyl-tRNA(Gln). Glutaminyl-tRNA + L-Glutamate + Orthophosphate + ADP <=> L-Glutamyl-tRNA(Gln) + L-Glutamine + ATP + H2O (R03905, EC 6.3.5.7). Catalysed by aspartyl-tRNA(Asn)/glutamyl-tRNA(Gln) amidotransferase subunit A: MKAN_23485; aspartyl-tRNA(Asn)/glutamyl-tRNA(Gln) amidotransferase subunit B: MKAN_23500; aspartyl-tRNA(Asn)/glutamyl-tRNA(Gln) amidotransferase subunit C: MKAN_23480.
3-Hydroxyisovaleryl-CoA <=> 3-Methylcrotonyl-CoA. 3-Hydroxyisovaleryl-CoA <=> 3-Methylcrotonyl-CoA + H2O (R04137, EC 4.2.1.17). Catalysed by enoyl-CoA hydratase: MKAN_08175, MKAN_23265, MKAN_27170; 3-hydroxyacyl-CoA dehydrogenase / enoyl-CoA hydratase / 3-hydroxybutyryl-CoA epimerase: MKAN_09625.
(2S,3S)-3-Hydroxy-2-methylbutanoyl-CoA <=> 2-Methylacetoacetyl-CoA. (2S,3S)-3-Hydroxy-2-methylbutanoyl-CoA + NAD+ <=> 2-Methylacetoacetyl-CoA + NADH + H+ (R04203, EC 1.1.1.35). Catalysed by 3-hydroxyacyl-CoA dehydrogenase / enoyl-CoA hydratase / 3-hydroxybutyryl-CoA epimerase: MKAN_09625.
(2S,3S)-3-Hydroxy-2-methylbutanoyl-CoA <=> 2-Methylbut-2-enoyl-CoA. (2S,3S)-3-Hydroxy-2-methylbutanoyl-CoA <=> 2-Methylbut-2-enoyl-CoA + H2O (R04204, EC 4.2.1.17). Catalysed by enoyl-CoA hydratase: MKAN_08175, MKAN_23265, MKAN_27170; 3-hydroxyacyl-CoA dehydrogenase / enoyl-CoA hydratase / 3-hydroxybutyryl-CoA epimerase: MKAN_09625.
2-Methylbut-2-enoyl-CoA <=> (S)-2-Methylbutanoyl-CoA. (S)-2-Methylbutanoyl-CoA + Acceptor <=> 2-Methylbut-2-enoyl-CoA + Reduced acceptor (R03172, EC 1.3.8.5, 1.3.8.7). Catalysed by acyl-CoA dehydrogenase: MKAN_04280, MKAN_08880, MKAN_09925, MKAN_10000, MKAN_13895, MKAN_15015, MKAN_15265, MKAN_15900, MKAN_16105, MKAN_16700, MKAN_22250, MKAN_22350, MKAN_29050; short-chain 2-methylacyl-CoA dehydrogenase: MKAN_05615.
(1E)-4-Oxobut-1-ene-1,2,4-tricarboxylate <=> (1E,3E)-4-Hydroxybuta-1,3-diene-1,2,4-tricarboxylate (R07839, EC 5.3.2.8). Catalysed by 4-oxalomesaconate tautomerase: MKAN_15650.
4-Hydroxyphenylethanol <=> 4-Hydroxyphenylacetaldehyde. 4-Hydroxyphenylethanol + NAD+ <=> 4-Hydroxyphenylacetaldehyde + NADH + H+ (R04304, EC 1.1.1.90). Catalysed by aryl-alcohol dehydrogenase: MKAN_22780.
O-1-Alk-1-enyl-2-acyl-sn-glycero-3-phosphoethanolamine <=> 1-Alkenyl-2-acylglycerol. O-1-Alk-1-enyl-2-acyl-sn-glycero-3-phosphoethanolamine + H2O <=> 1-Alkenyl-2-acylglycerol + Ethanolamine phosphate (R07381, EC 3.1.4.3). Catalysed by phospholipase C: MKAN_04700, MKAN_04705, MKAN_04710, MKAN_08660, MKAN_09870.
Cortolone <=> Tetrahydrocortisone. Cortolone + NAD+ <=> Tetrahydrocortisone + NADH + H+ (R04831, EC 1.1.1.53). Catalysed by 3alpha(or 20beta)-hydroxysteroid dehydrogenase: MKAN_00800, MKAN_28930.
Cortol <=> Urocortisol. Cortol + NAD+ <=> Urocortisol + NADH + H+ (R04834, EC 1.1.1.53). Catalysed by 3alpha(or 20beta)-hydroxysteroid dehydrogenase: MKAN_00800, MKAN_28930.
Pregnanediol <=> Pregnanolone. Pregnanediol + NAD+ <=> Pregnanolone + NADH + H+ (R04847, EC 1.1.1.53). Catalysed by 3alpha(or 20beta)-hydroxysteroid dehydrogenase: MKAN_00800, MKAN_28930.
3-(3-Hydroxyphenyl)propanoic acid <=> 3-(2,3-Dihydroxyphenyl)propanoate. 3-(3-Hydroxyphenyl)propanoic acid + Oxygen + NADH + H+ <=> 3-(2,3-Dihydroxyphenyl)propanoate + H2O + NAD+ (R06786, EC 1.14.13.127). Catalysed by 3-(3-hydroxy-phenyl)propionate hydroxylase: MKAN_03140, mhpA, MKAN_22325.
Phenylpropanoate <=> cis-3-(Carboxy-ethyl)-3,5-cyclo-hexadiene-1,2-diol. Phenylpropanoate + Oxygen + NADH + H+ <=> cis-3-(Carboxy-ethyl)-3,5-cyclo-hexadiene-1,2-diol + NAD+ (R06782, EC 1.14.12.19). Catalysed by 3-phenylpropionate/trans-cinnamate dioxygenase ferredoxin reductase component: MKAN_00605, MKAN_23810.
5-Hydroxyindoleacetaldehyde <=> 5-Hydroxyindoleacetate. 5-Hydroxyindoleacetaldehyde + NAD+ + H2O <=> 5-Hydroxyindoleacetate + H+ + NADH (R04903, EC 1.2.1.3). Catalysed by aldehyde dehydrogenase (NAD+): MKAN_05790, MKAN_07165, MKAN_07650, MKAN_09825, MKAN_11260, MKAN_16070, MKAN_16665, MKAN_22845.
5-Hydroxykynurenamine <=> 4,6-Dihydroxyquinoline. 5-Hydroxykynurenamine + H2O + Oxygen <=> 4,6-Dihydroxyquinoline + Ammonia + Hydrogen peroxide + H2O (R04908, EC 1.4.3.4). Catalysed by monoamine oxidase: MKAN_03485, MKAN_07765, MKAN_22055.
L-Selenocysteine <=> L-Selenocystathionine. O-Phosphorylhomoserine + L-Selenocysteine <=> L-Selenocystathionine + Orthophosphate (R04944, EC 2.5.1.48). Catalysed by cystathionine gamma-synthase: MKAN_08130.
L-Selenocystathionine <=> Selenohomocysteine. L-Selenocystathionine + H2O <=> Selenohomocysteine + Ammonia + Pyruvate (R04941, EC 4.4.1.13). Catalysed by cysteine-S-conjugate beta-lyase: MKAN_04045.
Selenohomocysteine <=> L-Selenomethionine. Selenohomocysteine + 5-Methyltetrahydropteroyltri-L-glutamate <=> L-Selenomethionine + Tetrahydropteroyltri-L-glutamate (R09365, EC 2.1.1.13, 2.1.1.14). Catalysed by 5-methyltetrahydrofolate--homocysteine methyltransferase: MKAN_02325; 5-methyltetrahydropteroyltriglutamate--homocysteine methyltransferase: MKAN_07725.
L-Selenomethionine <=> Selenomethionyl-tRNA(Met). ATP + L-Selenomethionine + tRNA(Met) <=> AMP + Diphosphate + Selenomethionyl-tRNA(Met) (R04773, EC 6.1.1.10). Catalysed by methionyl-tRNA synthetase: MKAN_08560.
L-Selenocysteine <=> L-Selenocystathionine. O-Succinyl-L-homoserine + L-Selenocysteine <=> L-Selenocystathionine + Succinate (R04946, EC 2.5.1.48). Catalysed by cystathionine gamma-synthase: MKAN_08130.
trans-3-Chloroacrylic acid <=> trans-3-Chloroallyl aldehyde. trans-3-Chloroallyl aldehyde + H2O <=> trans-3-Chloroacrylic acid + 2 H+ (R05237, EC 1.2.1.3). Catalysed by aldehyde dehydrogenase (NAD+): MKAN_05790, MKAN_07165, MKAN_07650, MKAN_09825, MKAN_11260, MKAN_16070, MKAN_16665, MKAN_22845.
trans-3-Chloroallyl aldehyde <=> trans-3-Chloro-2-propene-1-ol. trans-3-Chloro-2-propene-1-ol + NAD+ <=> trans-3-Chloroallyl aldehyde + NADH + H+ (R05233, EC 1.1.1.1). Catalysed by alcohol dehydrogenase: MKAN_07995; S-(hydroxymethyl)glutathione dehydrogenase / alcohol dehydrogenase: MKAN_03160, MKAN_11295; acetaldehyde dehydrogenase / alcohol dehydrogenase: MKAN_22935; alcohol dehydrogenase, propanol-preferring: MKAN_00545.
trans-3-Chloro-2-propene-1-ol <=> trans-1,3-Dichloropropene. trans-1,3-Dichloropropene + H2O <=> trans-3-Chloro-2-propene-1-ol + Hydrochloric acid (R05367, EC 3.8.1.5). Catalysed by haloalkane dehalogenase: MKAN_00385, MKAN_04100, MKAN_13670, MKAN_29130.
cis-3-Chloroacrylic acid <=> cis-3-Chloroallyl aldehyde. cis-3-Chloroallyl aldehyde + H2O <=> cis-3-Chloroacrylic acid + 2 H+ (R05238, EC 1.2.1.3). Catalysed by aldehyde dehydrogenase (NAD+): MKAN_05790, MKAN_07165, MKAN_07650, MKAN_09825, MKAN_11260, MKAN_16070, MKAN_16665, MKAN_22845.
cis-3-Chloroallyl aldehyde <=> cis-3-Chloro-2-propene-1-ol. cis-3-Chloro-2-propene-1-ol + NAD+ <=> cis-3-Chloroallyl aldehyde + NADH + H+ (R05234, EC 1.1.1.1). Catalysed by alcohol dehydrogenase: MKAN_07995; S-(hydroxymethyl)glutathione dehydrogenase / alcohol dehydrogenase: MKAN_03160, MKAN_11295; acetaldehyde dehydrogenase / alcohol dehydrogenase: MKAN_22935; alcohol dehydrogenase, propanol-preferring: MKAN_00545.
cis-3-Chloro-2-propene-1-ol <=> cis-1,3-Dichloropropene. cis-1,3-Dichloropropene + H2O <=> cis-3-Chloro-2-propene-1-ol + Hydrochloric acid (R05368, EC 3.8.1.5). Catalysed by haloalkane dehalogenase: MKAN_00385, MKAN_04100, MKAN_13670, MKAN_29130.
Chloroacetic acid <=> Chloroacetaldehyde. Chloroacetaldehyde + NAD+ + H2O <=> Chloroacetic acid + NADH + H+ (R05286, EC 1.2.1.3). Catalysed by aldehyde dehydrogenase (NAD+): MKAN_05790, MKAN_07165, MKAN_07650, MKAN_09825, MKAN_11260, MKAN_16070, MKAN_16665, MKAN_22845.
2-Chloroethanol <=> 1,2-Dichloroethane. 1,2-Dichloroethane + H2O <=> 2-Chloroethanol + Hydrochloric acid (R05284, EC 3.8.1.5). Catalysed by haloalkane dehalogenase: MKAN_00385, MKAN_04100, MKAN_13670, MKAN_29130.
Chloroacetic acid <=> Glycolate. Chloroacetic acid + H2O <=> Glycolate + Hydrochloric acid (R05287, EC 3.8.1.2). Catalysed by 2-haloacid dehalogenase: MKAN_03540.
cis-2-Chloro-4-carboxymethylenebut-2-en-1,4-olide <=> 2-Chloromaleylacetate. cis-2-Chloro-4-carboxymethylenebut-2-en-1,4-olide + H2O <=> 2-Chloromaleylacetate (R05511, EC 3.1.1.45). Catalysed by carboxymethylenebutenolidase: MKAN_01775, MKAN_04810, MKAN_08250, MKAN_25070.
Cobalt-precorrin 3 <=> Cobalt-precorrin 4. Cobalt-precorrin 3 + S-Adenosyl-L-methionine <=> Cobalt-precorrin 4 + S-Adenosyl-L-homocysteine (R05809, EC 2.1.1.131). Catalysed by precorrin-2 C20-methyltransferase / precorrin-3B C17-methyltransferase: MKAN_01830.
(R,R)-Tartaric acid <=> 2-Hydroxy-3-oxosuccinate. (R,R)-Tartaric acid + NAD+ <=> 2-Hydroxy-3-oxosuccinate + NADH + H+ (R06180, EC 1.1.1.93). Catalysed by tartrate dehydrogenase/decarboxylase / D-malate dehydrogenase: MKAN_11460.
4'-Hydroxyacetophenone <=> 4-Hydroxyphenyl acetate. 4'-Hydroxyacetophenone + NADPH + H+ + Oxygen <=> 4-Hydroxyphenyl acetate + NADP+ + H2O (R06892, EC 1.14.13.84). Catalysed by 4-hydroxyacetophenone monooxygenase: MKAN_00815.
4-Fluoromuconolactone <=> 2-Maleylacetate. 4-Fluoromuconolactone + H2O <=> 2-Maleylacetate + Hydrofluoric acid (R08121, EC 3.1.1.45). Catalysed by carboxymethylenebutenolidase: MKAN_01775, MKAN_04810, MKAN_08250, MKAN_25070.
Linamarin <=> Acetone cyanohydrin. Linamarin + H2O <=> Acetone cyanohydrin + beta-D-Glucose (R10040, EC 3.2.1.21). Catalysed by beta-glucosidase: MKAN_16350, MKAN_28750.
(S)-2-Aminobutanoate <=> 2-Oxobutanoate. (S)-2-Aminobutanoate + 2-Oxoglutarate <=> 2-Oxobutanoate + L-Glutamate (R10991, EC 2.6.1.42). Catalysed by branched-chain amino acid aminotransferase: MKAN_02965.
(S)-2-Aminobutanoate <=> gamma-L-Glutamyl-L-2-aminobutyrate. ATP + L-Glutamate + (S)-2-Aminobutanoate <=> ADP + Orthophosphate + gamma-L-Glutamyl-L-2-aminobutyrate (R10993, EC 6.3.2.2). Catalysed by glutamate---cysteine ligase: MKAN_13335.
Triacylated phosphatidyl-myo-inositol tetramannoside <=> Triacylated phosphatidyl-myo-inositol pentamannoside. beta-D-Mannosylphosphodecaprenol + Triacylated phosphatidyl-myo-inositol tetramannoside <=> Decaprenol phosphate + Triacylated phosphatidyl-myo-inositol pentamannoside (R11997, EC 2.4.1.-). Catalysed by alpha-1,2-mannosyltransferase: pimE (MKAN_07355).
Daidzin <=> Daidzein. Daidzin + H2O <=> Daidzein + beta-D-Glucose (R13051, EC 3.2.1.21). Catalysed by beta-glucosidase: MKAN_16350, MKAN_28750.
1,3,4,6-Tetrachloro-1,4-cyclohexadiene + H2O <=> 2,4,5-Trichloro-2,5-cyclohexadiene-1-ol + Hydrochloric acid (R05369, EC 3.8.1.5). Catalysed by haloalkane dehalogenase: MKAN_00385, MKAN_04100, MKAN_13670, MKAN_29130.
2,4,5-Trichloro-2,5-cyclohexadiene-1-ol + H2O <=> 2,5-Dichloro-2,5-cyclohexadiene-1,4-diol + Hydrochloric acid (R05370, EC 3.8.1.5). Catalysed by haloalkane dehalogenase: MKAN_00385, MKAN_04100, MKAN_13670, MKAN_29130.

Other genes on the map:
MKAN_03595: cation-transporting ATPase [K01535; EC 7.1.2.1]
MKAN_08100: steroid delta-isomerase [K01822; EC 5.3.3.1]
MKAN_11300: steroid delta-isomerase [K01822; EC 5.3.3.1]
MKAN_11785: ketosteroid isomerase [K01822; EC 5.3.3.1]
MKAN_06345: F0F1 ATP synthase subunit alpha [K02111; EC 7.1.2.2, 7.2.2.1]
MKAN_06335: ATP synthase subunit beta [K02112; EC 7.1.2.2, 7.2.2.1]
MKAN_03090: cytochrome C oxidase subunit I [K02274; EC 7.1.1.9]
MKAN_11195: cytochrome C oxidase subunit I [K02274; EC 7.1.1.9]
MKAN_23210: cytochrome C oxidase subunit I [K02274; EC 7.1.1.9]
MKAN_02910: cytochrome C oxidase subunit II [K02275; EC 7.1.1.9]
MKAN_02865: cytochrome B [K02276; EC 7.1.1.9]
MKAN_02725: cell division protein FtsI [K03587; EC 3.4.16.4]
MKAN_00265: NADH dehydrogenase [K03885; EC 1.6.5.9]
MKAN_00490: NADH dehydrogenase [K03885; EC 1.6.5.9]
MKAN_08590: FAD-dependent pyridine nucleotide-disulfide oxidoreductase [K03885; EC 1.6.5.9]
MKAN_17725: hypothetical protein [K03885; EC 1.6.5.9]
MKAN_17745: NADH dehydrogenase [K03885; EC 1.6.5.9]
MKAN_02870: cytochrome C [K03889; EC 7.1.1.8]
MKAN_02875: menaquinol-cytochrome C reductase iron-sulfur subunit [K03890; EC 7.1.1.8]
MKAN_02880: menaquinol-cytochrome C reductase cytochrome b subunit [K03891; EC 7.1.1.8]
MKAN_20665: D-alanyl-D-alanine carboxypeptidase [K07258; EC 3.4.16.4]
MKAN_24220: D-alanyl-D-alanine carboxypeptidase [K07258; EC 3.4.16.4]
MKAN_12545: D-alanyl-D-alanine carboxypeptidase [K07259; EC 3.4.16.4, 3.4.21.-]
MKAN_14110: arabinofuranosyltransferase [K13686; EC 2.4.2.46]
MKAN_20820: acid phosphatase [K21302; EC 3.1.3.64]
MKAN_21510: stearoyl-CoA 9-desaturase [K22769; EC 1.14.19.-]
MKAN_10995: threonine dehydrogenase [K22969; EC 1.1.1.47]
MKAN_02905: cytochrome C oxidase subunit IV [K27109; EC 7.1.1.9]

Modules complete in this genome:
Valine/isoleucine biosynthesis, pyruvate => valine / 2-oxobutanoate => isoleucine (M00019)
Serine biosynthesis, glycerate-3P => serine (M00020)
Cysteine biosynthesis, serine => cysteine (M00021)
GABA (gamma-Aminobutyrate) shunt (M00027)
C10-C20 isoprenoid biosynthesis, bacteria (M00364)
C10-C20 isoprenoid biosynthesis, archaea (M00365)
Ornithine biosynthesis, glutamate => ornithine (M00028)
De novo purine biosynthesis, PRPP + glutamine => IMP (M00048)
Adenine ribonucleotide biosynthesis, IMP => ADP,ATP (M00049)
Guanine ribonucleotide biosynthesis, IMP => GDP,GTP (M00050)
Pyrimidine ribonucleotide biosynthesis, UMP => UDP/UTP,CDP/CTP (M00052)
Deoxyribonucleotide biosynthesis, ADP/GDP/CDP/UDP => dATP/dGTP/dCTP/dUTP (M00053)
beta-Oxidation, acyl-CoA synthesis (M00086)
NADH:quinone oxidoreductase, prokaryotes (M00144)
Succinate dehydrogenase, prokaryotes (M00149)
Citrate cycle, first carbon oxidation, oxaloacetate => 2-oxoglutarate (M00010)
Citrate cycle, second carbon oxidation, 2-oxoglutarate => oxaloacetate (M00011)
Glyoxylate cycle (M00012)
Glycolysis, core module involving three-carbon compounds (M00002)
Gluconeogenesis, oxaloacetate => fructose-6P (M00003)
Pentose phosphate pathway (Pentose phosphate cycle) (M00004)
PRPP biosynthesis, ribose-5P => PRPP (M00005)
Pentose phosphate pathway, oxidative phase, glucose-6P => ribulose-5P (M00006)
Glycolysis (Embden-Meyerhof pathway), glucose => pyruvate (M00001)
NAD biosynthesis, aspartate => quinolinate => NAD (M00115)
Pantothenate biosynthesis, valine/L-aspartate => pantothenate (M00119)
Pentose phosphate pathway, non-oxidative phase, fructose-6P => ribose-5P (M00007)
Proline biosynthesis, glutamate => proline (M00015)
Lysine biosynthesis, succinyl-DAP pathway, aspartate => lysine (M00016)
Methionine biosynthesis, aspartate => homoserine => methionine (M00017)
Threonine biosynthesis, aspartate => homoserine => threonine (M00018)
Coenzyme A biosynthesis, pantothenate => CoA (M00120)
Cobalamin biosynthesis, cobyrinate a,c-diamide => cobalamin (M00122)
Biotin biosynthesis, pimeloyl-ACP/CoA => biotin (M00123)
C5 isoprenoid biosynthesis, non-mevalonate pathway (M00096)
Lycopene biosynthesis, geranylgeranyl-PP => lycopene (M00097)
Acylglycerol degradation (M00098)
Propanoyl-CoA metabolism, propanoyl-CoA => succinyl-CoA (M00741)
Assimilatory sulfate reduction, sulfate => H2S (M00176)
Trans-cinnamate degradation, trans-cinnamate => acetyl-CoA (M00545)
Cytochrome bc1 complex respiratory unit (M00151)
Cytochrome c oxidase, prokaryotes (M00155)
UDP-Glc biosynthesis, Glc => UDP-Glc (M00549)
Glycine cleavage system (M00621)
Galactose degradation, Leloir pathway, galactose => alpha-D-glucose-1P (M00632)
UDP-Gal biosynthesis, Gal => UDP-Gal (M00554)
Dissimilatory nitrate reduction, nitrate => ammonia (M00530)
Isoleucine biosynthesis, threonine => 2-oxobutanoate => isoleucine (M00570)
F-type ATPase, prokaryotes and chloroplasts (M00157)
Phosphate acetyltransferase-acetate kinase pathway, acetyl-CoA => acetate (M00579)
Leucine biosynthesis, 2-oxoisovalerate => 2-oxoisocaproate (M00432)
Fatty acid biosynthesis, initiation (M00082)
Fatty acid biosynthesis, elongation (M00083)
CAM (Crassulacean acid metabolism), dark (M00168)
Pyruvate oxidation, pyruvate => acetyl-CoA (M00307)
beta-Oxidation (M00087)
Phosphatidylcholine (PC) biosynthesis, PE => PC (M00091)
Phosphatidylethanolamine (PE) biosynthesis, PA => PS => PE (M00093)
Arginine biosynthesis, ornithine => arginine (M00844)
Siroheme biosynthesis, glutamyl-tRNA => siroheme (M00846)
dTDP-L-Rha biosynthesis, Glc-1P => dTDP-L-Rha (M00793)
Glycogen biosynthesis, glucose-1P => glycogen/starch (M00854)
Lipoic acid biosynthesis, plants and bacteria, octanoyl-ACP => dihydrolipoyl-E2/H (M00881)
Pyrimidine deoxyribonucleotide biosynthesis, UDP => dTTP (M00938)
Proline degradation, proline => glutamate (M00970)
Heme biosynthesis, bacteria, glutamyl-tRNA => coproporphyrin III => heme (M00926)
UDP-GlcNAc biosynthesis, prokaryotes, Fru-6P => UDP-GlcNAc (M00909)
Pyridoxal phosphate biosynthesis, R5P + glyceraldehyde-3P + glutamine => pyridoxal-P (M00916)
UDP-MurNAc biosynthesis, Fru-6P => UDP-MurNAc (M00995)
GDP-L-Fuc biosynthesis, GDP-Man => GDP-L-Fuc (M01016)
UDP-GlcA/GalA biosynthesis, UDP-Glc => UDP-GlcA => UDP-GalA (M00999)
Ergothioneine biosynthesis, bacteria, histidine => ergothioneine (M01062)
Galactofuranan biosynthesis, decaprenyl phosphate + UDP-GlcNAc (+ dTDP-Rha/UDP-Galf) => GL-5 (M00888)
GDP-D-Rha4N biosynthesis, Fru-6P => GDP-D-Rha4N (M01006)
Mycolic acid biosynthesis, meromycolic acid + alpha-carboxyacyl-CoA + trehalose => TMM => TDM/mAGP/GMM (M00887)
UDP-Galf biosynthesis, UDP-Glc => UDP-Galf (M01004)
Meromycolic acid biosynthesis, initiation and elongation FAS II (KasA) (M00885)
Methylcitrate cycle (M00982)
GDP-Man biosynthesis, Fru-6P => GDP-Man (M01000)
Meromycolic acid biosynthesis, initiation and elongation FAS II (KasA and KasB) (M00886)

Related pathways:
Glycolysis / Gluconeogenesis; Citrate cycle (TCA cycle); Pentose phosphate pathway; Pentose and glucuronate interconversions; Fructose and mannose metabolism; Galactose metabolism; Ascorbate and aldarate metabolism; Fatty acid biosynthesis; Fatty acid degradation; Cutin, suberine and wax biosynthesis; Mycolic acid biosynthesis; Steroid biosynthesis; Secondary bile acid biosynthesis; Ubiquinone and other terpenoid-quinone biosynthesis; Oxidative phosphorylation; Arginine biosynthesis; Purine metabolism; Pyrimidine metabolism; Alanine, aspartate and glutamate metabolism; Glycine, serine and threonine metabolism; Monobactam biosynthesis; Cysteine and methionine metabolism; Valine, leucine and isoleucine degradation; Valine, leucine and isoleucine biosynthesis; Lysine biosynthesis; Lysine degradation; Penicillin and cephalosporin biosynthesis; Arginine and proline metabolism; Carbapenem biosynthesis; Histidine metabolism; Tyrosine metabolism; Phenylalanine metabolism; Chlorocyclohexane and chlorobenzene degradation; Benzoate degradation; Bisphenol degradation; Fluorobenzoate degradation; Tryptophan metabolism; Phenylalanine, tyrosine and tryptophan biosynthesis; Novobiocin biosynthesis; beta-Alanine metabolism; Taurine and hypotaurine metabolism; Selenocompound metabolism; Cyanoamino acid metabolism; D-Amino acid metabolism; Glutathione metabolism; Starch and sucrose metabolism; Other types of O-glycan biosynthesis; Mannose type O-glycan biosynthesis; Amino sugar and nucleotide sugar metabolism; Streptomycin biosynthesis; Polyketide sugar unit biosynthesis; Acarbose and validamycin biosynthesis; Biosynthesis of various nucleotide sugars; O-Antigen repeat unit biosynthesis; Exopolysaccharide biosynthesis; Peptidoglycan biosynthesis; Teichoic acid biosynthesis; Glycerolipid metabolism; Inositol phosphate metabolism; Glycerophospholipid metabolism; Ether lipid metabolism; Lipoarabinomannan (LAM) biosynthesis; Arabinogalactan biosynthesis - Mycobacterium; alpha-Linolenic acid metabolism; Sphingolipid metabolism; Pyruvate metabolism; Dioxin degradation; Xylene degradation; Toluene degradation; Polycyclic aromatic hydrocarbon degradation; Chloroalkane and chloroalkene degradation; Naphthalene degradation; Aminobenzoate degradation; Glyoxylate and dicarboxylate metabolism; Nitrotoluene degradation; Propanoate metabolism; Styrene degradation; Butanoate metabolism; C5-Branched dibasic acid metabolism; One carbon pool by folate; Methane metabolism; Carbon fixation by Calvin cycle; Other carbon fixation pathways; Thiamine metabolism; Riboflavin metabolism; Vitamin B6 metabolism; Nicotinate and nicotinamide metabolism; Pantothenate and CoA biosynthesis; Biotin metabolism; Lipoic acid metabolism; Folate biosynthesis; Porphyrin metabolism; Terpenoid backbone biosynthesis; Limonene degradation; Carotenoid biosynthesis; Pinene, camphor and geraniol degradation; Nitrogen metabolism; Sulfur metabolism; Caprolactam degradation; Degradation of flavonoids; Drug metabolism - other enzymes; Steroid degradation; Biosynthesis of various plant secondary metabolites; Biosynthesis of unsaturated fatty acids; Biosynthesis of siderophore group nonribosomal peptides; Biosynthesis of enediyne antibiotics
